One subsystem of Generated by homology with MetaCyc database (JunGeng/Microbiota-D3), a genome-scale metabolic model of Streptococcus sp. oral taxon 071 str. 73H25AP: 3 reactions and 2 genes.

reaction | equation | compartment | EC | gene rule | PMID
ribulose-phosphate 3-epimerase;ribulose phosphate 3-epimerase;pentose-5-phosphate 3-epimerase | D-ribulose 5-phosphate ⇌ D-xylulose 5-phosphate | system | 5.1.3.1 | WP_000084993.1 | -
transketolase;D-fructose 6-phosphate:D-glyceraldehyde-3-phosphate glycolaldehydetransferase | D-erythrose 4-phosphate + D-xylulose 5-phosphate ⇌ beta-D-fructofuranose 6-phosphate + D-glyceraldehyde 3-phosphate | system | 2.2.1.1 | WP_000067901.1 | -
transketolase;sedoheptulose-7-phosphate:D-glyceraldehyde-3-phosphate glycoaldehyde transferase | Sedoheptulose7-phosphate + D-glyceraldehyde 3-phosphate ⇌ ribose-5-phosphate + D-xylulose 5-phosphate | system | 2.2.1.1 | WP_000067901.1 | -

Genes: WP_000067901.1, WP_000084993.1

Subsystem: pentose phosphate pathway (partial)